A KEGG organism pathway
Organism: Balaenoptera musculus (blue whale) (Eukaryotes > Animals > Mammals > Artiodactyla) (part 14 of 15)
The steps and any description are KEGG's general ones. This genome's genes are matched to them by orthology.

Further reactions:
Protein lysine <=> Protein N6-methyl-L-lysine. Protein lysine + S-Adenosyl-L-methionine <=> Protein N6-methyl-L-lysine + S-Adenosyl-L-homocysteine (R03875, EC 2.1.1.354, 2.1.1.355, 2.1.1.356, 2.1.1.357, 2.1.1.359, 2.1.1.360, 2.1.1.361, 2.1.1.364, 2.1.1.367, 2.1.1.370, 2.1.1.371, 2.1.1.60). Catalysed by [histone H3]-lysine9 N-methyltransferase (ecotropic virus integration site 1 protein): MECOM (118894722); [histone H3]-lysine4 N-trimethyltransferase ASH1L: ASH1L (118883966); [histone H3]-lysine4 N-trimethyltransferase MLL1: KMT2A (118899217); [histone H3]-lysine4 N-trimethyltransferase MLL2: KMT2D (118902460); [histone H3]-lysine4 N-trimethyltransferase MLL3: KMT2C (118900623); [histone H3]-lysine4 N-trimethyltransferase MLL5: KMT2E (118900473); [histone H3]-lysine9 N-trimethyltransferase SUV39H: SUV39H1 (118889064), SUV39H2 (118889791); [histone H3]-lysine9 N-trimethyltransferase EHMT: EHMT1 (118896565), EHMT2 (118903147); [histone H3]-lysine4 N-trimethyltransferase SETD1: SETD1B (118879821), SETD1A (118881222); [histone H3]-lysine36 N-trimethyltransferase: SETD2 (118903175); [histone H3]-lysine36 N-dimethyltransferase NSD2: NSD2 (118896178); [histone H3]-lysine4 N-dimethyltransferase / [histone H3]-lysine27 N-dimethyltransferase: NSD3 (118887838); [histone H3]-lysine4/36 N-trimethyltransferase SMYD: SMYD3 (118882757), SMYD2 (118899346), SMYD1 (118906407); [histone H3]-lysine79 N-trimethyltransferase: DOT1L (118893214); [histone H4]-lysine20 N-methyltransferase SETD8: KMT5A (118879863); [histone H3]-lysine27 N-trimethyltransferase EZH2: EZH2 (118900748); [histone H3]-lysine4 N-methyltransferase: SETD7 (118895399); [histone H3]-lysine9 N-trimethyltransferase PRDM2: PRDM2 (118889640); [histone H3]-lysine36 N-dimethyltransferase SETMAR: 118904491; [histone H3]-lysine4 N-trimethyltransferase MLL4: KMT2B (118884797); [histone H3]-lysine36 N-dimethyltransferase NSD1: NSD1 (118892559); [histone H3]-lysine27 N-trimethyltransferase EZH1: EZH1 (118886863); [histone H3]-lysine9 N-trimethyltransferase SETDB2: SETDB2 (118884029); calmodulin-lysine N-methyltransferase: CAMKMT (118906399); [histone H4]-lysine20 N-methyltransferase PRDM6: PRDM6 (118892895); [histone H3]-lysine4 N-trimethyltransferase PRDM7/9: PRDM7 (118884650); [histone H3]-lysine9 N-methyltransferase: PRDM16 (118881325).
Protein N6-methyl-L-lysine <=> Protein N6,N6-dimethyl-L-lysine. S-Adenosyl-L-methionine + Protein N6-methyl-L-lysine <=> S-Adenosyl-L-homocysteine + Protein N6,N6-dimethyl-L-lysine (R04866, EC 2.1.1.354, 2.1.1.355, 2.1.1.356, 2.1.1.357, 2.1.1.359, 2.1.1.360, 2.1.1.362, 2.1.1.370, 2.1.1.371, 2.1.1.60). Catalysed by [histone H3]-lysine4 N-trimethyltransferase ASH1L: ASH1L; [histone H3]-lysine4 N-trimethyltransferase MLL1: KMT2A; [histone H3]-lysine4 N-trimethyltransferase MLL2: KMT2D; [histone H3]-lysine4 N-trimethyltransferase MLL3: KMT2C; [histone H3]-lysine4 N-trimethyltransferase MLL5: KMT2E; [histone H3]-lysine9 N-trimethyltransferase SUV39H: SUV39H1, SUV39H2; [histone H3]-lysine9 N-trimethyltransferase EHMT: EHMT1, EHMT2; [histone H3]-lysine4 N-trimethyltransferase SETD1: SETD1B, SETD1A; [histone H3]-lysine36 N-trimethyltransferase: SETD2; [histone H3]-lysine36 N-dimethyltransferase NSD2: NSD2; [histone H3]-lysine4 N-dimethyltransferase / [histone H3]-lysine27 N-dimethyltransferase: NSD3; [histone H3]-lysine4/36 N-trimethyltransferase SMYD: SMYD3, SMYD2, SMYD1; [histone H3]-lysine79 N-trimethyltransferase: DOT1L; [histone H4]-N-methyl-L-lysine20 N-methyltransferase: KMT5C (118885682), KMT5B (118899257); [histone H3]-lysine27 N-trimethyltransferase EZH2: EZH2; [histone H3]-lysine9 N-trimethyltransferase PRDM2: PRDM2; [histone H3]-lysine36 N-dimethyltransferase SETMAR: 118904491; [histone H3]-lysine4 N-trimethyltransferase MLL4: KMT2B; [histone H3]-lysine36 N-dimethyltransferase NSD1: NSD1; [histone H3]-lysine27 N-trimethyltransferase EZH1: EZH1; [histone H3]-lysine9 N-trimethyltransferase SETDB2: SETDB2; calmodulin-lysine N-methyltransferase: CAMKMT; [histone H3]-lysine4 N-trimethyltransferase PRDM7/9: PRDM7.
Protein N6,N6-dimethyl-L-lysine <=> Protein N6,N6,N6-trimethyl-L-lysine. S-Adenosyl-L-methionine + Protein N6,N6-dimethyl-L-lysine <=> S-Adenosyl-L-homocysteine + Protein N6,N6,N6-trimethyl-L-lysine (R04867, EC 2.1.1.354, 2.1.1.355, 2.1.1.356, 2.1.1.359, 2.1.1.360, 2.1.1.366, 2.1.1.60). Catalysed by [histone H3]-lysine4 N-trimethyltransferase ASH1L: ASH1L; [histone H3]-lysine4 N-trimethyltransferase MLL1: KMT2A; [histone H3]-lysine4 N-trimethyltransferase MLL2: KMT2D; [histone H3]-lysine4 N-trimethyltransferase MLL3: KMT2C; [histone H3]-lysine4 N-trimethyltransferase MLL5: KMT2E; [histone H3]-lysine9 N-trimethyltransferase SUV39H: SUV39H1, SUV39H2; [histone H3]-lysine9 N-trimethyltransferase EHMT: EHMT1, EHMT2; [histone H3]-N6,N6-dimethyl-lysine9 N-methyltransferase: SETDB1 (118897508); [histone H3]-lysine4 N-trimethyltransferase SETD1: SETD1B, SETD1A; [histone H3]-lysine36 N-trimethyltransferase: SETD2; [histone H3]-lysine36 N-dimethyltransferase NSD2: NSD2; [histone H3]-lysine4 N-dimethyltransferase / [histone H3]-lysine27 N-dimethyltransferase: NSD3; [histone H3]-lysine4/36 N-trimethyltransferase SMYD: SMYD3, SMYD2, SMYD1; [histone H3]-lysine79 N-trimethyltransferase: DOT1L; [histone H3]-lysine27 N-trimethyltransferase EZH2: EZH2; [histone H3]-lysine9 N-trimethyltransferase PRDM2: PRDM2; [histone H3]-lysine4 N-trimethyltransferase MLL4: KMT2B; [histone H3]-lysine36 N-dimethyltransferase NSD1: NSD1; [histone H3]-lysine27 N-trimethyltransferase EZH1: EZH1; [histone H3]-lysine9 N-trimethyltransferase SETDB2: SETDB2; calmodulin-lysine N-methyltransferase: CAMKMT; [histone H3]-lysine4 N-trimethyltransferase PRDM7/9: PRDM7.
Glutaminyl-tRNA <=> L-Glutamyl-tRNA(Gln). Glutaminyl-tRNA + L-Glutamate + Orthophosphate + ADP <=> L-Glutamyl-tRNA(Gln) + L-Glutamine + ATP + H2O (R03905, EC 6.3.5.7). Catalysed by aspartyl-tRNA(Asn)/glutamyl-tRNA(Gln) amidotransferase subunit A: QRSL1 (118905115); aspartyl-tRNA(Asn)/glutamyl-tRNA(Gln) amidotransferase subunit B: GATB (118895398); aspartyl-tRNA(Asn)/glutamyl-tRNA(Gln) amidotransferase subunit C: GATC (118880307), 118899718.
Chondroitin <=> Dermatan (R04104, EC 5.1.3.19). Catalysed by chondroitin-glucuronate 5-epimerase: DSEL (118880153), DSE (118905246).
3-Hydroxyisovaleryl-CoA <=> 3-Methylcrotonyl-CoA. 3-Hydroxyisovaleryl-CoA <=> 3-Methylcrotonyl-CoA + H2O (R04137, EC 4.2.1.17). Catalysed by enoyl-CoA hydratase: ECHS1; enoyl-CoA hydratase / 3-hydroxyacyl-CoA dehydrogenase / 3,2-trans-enoyl-CoA isomerase: EHHADH; enoyl-CoA hydratase / long-chain 3-hydroxyacyl-CoA dehydrogenase: HADHA.
2-Acyl-1-alkyl-sn-glycero-3-phosphate <=> 1-Alkyl-2-acylglycerol. 2-Acyl-1-alkyl-sn-glycero-3-phosphate + H2O <=> 1-Alkyl-2-acylglycerol + Orthophosphate (R04162, EC 3.1.3.4). Catalysed by phospholipid phosphatase: PLPP2, PLPP1, PLPP3.
Globoside <=> alpha-D-Galactosyl-(1->4)-beta-D-galactosyl-(1->4)-beta-D-glucosyl-(1<->1)-ceramide. alpha-D-Galactosyl-(1->4)-beta-D-galactosyl-(1->4)-beta-D-glucosyl-(1<->1)-ceramide + N-Acetyl-D-galactosamine <=> Globoside + H2O (R04184, EC 3.2.1.52). Catalysed by hexosaminidase: HEXA, HEXB.
alpha-D-Galactosyl-(1->4)-beta-D-galactosyl-(1->4)-beta-D-glucosyl-(1<->1)-ceramide <=> Lactosylceramide. alpha-D-Galactosyl-(1->4)-beta-D-galactosyl-(1->4)-beta-D-glucosyl-(1<->1)-ceramide + H2O <=> D-Galactose + Lactosylceramide (R03618, EC 3.2.1.22). Catalysed by alpha-galactosidase: GLA.
(2S,3S)-3-Hydroxy-2-methylbutanoyl-CoA <=> 2-Methylacetoacetyl-CoA. (2S,3S)-3-Hydroxy-2-methylbutanoyl-CoA + NAD+ <=> 2-Methylacetoacetyl-CoA + NADH + H+ (R04203, EC 1.1.1.178, 1.1.1.35). Catalysed by 3-hydroxyacyl-CoA dehydrogenase: HADH; enoyl-CoA hydratase / 3-hydroxyacyl-CoA dehydrogenase / 3,2-trans-enoyl-CoA isomerase: EHHADH; 3-hydroxyacyl-CoA dehydrogenase / 3-hydroxy-2-methylbutyryl-CoA dehydrogenase: HSD17B10 (118889266).
(2S,3S)-3-Hydroxy-2-methylbutanoyl-CoA <=> 2-Methylbut-2-enoyl-CoA. (2S,3S)-3-Hydroxy-2-methylbutanoyl-CoA <=> 2-Methylbut-2-enoyl-CoA + H2O (R04204, EC 4.2.1.17). Catalysed by enoyl-CoA hydratase: ECHS1; enoyl-CoA hydratase / 3-hydroxyacyl-CoA dehydrogenase / 3,2-trans-enoyl-CoA isomerase: EHHADH; enoyl-CoA hydratase / long-chain 3-hydroxyacyl-CoA dehydrogenase: HADHA.
2-Methylbut-2-enoyl-CoA <=> (S)-2-Methylbutanoyl-CoA. (S)-2-Methylbutanoyl-CoA + Acceptor <=> 2-Methylbut-2-enoyl-CoA + Reduced acceptor (R03172, EC 1.3.8.1, 1.3.8.5, 1.3.8.7). Catalysed by butyryl-CoA dehydrogenase: ACADS; acyl-CoA dehydrogenase: ACADM; short-chain 2-methylacyl-CoA dehydrogenase: ACADSB, 118898972.
2-Aminoethylphosphonate <=> CMP-2-aminoethylphosphonate. CTP + 2-Aminoethylphosphonate <=> Diphosphate + CMP-2-aminoethylphosphonate (R04247, EC 2.7.7.14). Catalysed by ethanolamine-phosphate cytidylyltransferase: PCYT2.
CMP-2-aminoethylphosphonate <=> Diacylglyceryl-2-aminoethylphosphonate. CMP-2-aminoethylphosphonate + 1,2-Diacyl-sn-glycerol <=> CMP + Diacylglyceryl-2-aminoethylphosphonate (R04920, EC 2.7.8.1). Catalysed by ethanolaminephosphotransferase: 118895331, SELENOI; choline/ethanolamine phosphotransferase: CEPT1.
trans-3-Hydroxy-L-proline <=> 1-Pyrroline-2-carboxylate. trans-3-Hydroxy-L-proline <=> 1-Pyrroline-2-carboxylate + H2O (R04374, EC 4.2.1.77). Catalysed by trans-L-3-hydroxyproline dehydratase: L3HYPDH (118890219).
1-(1-Alkenyl)-sn-glycero-3-phosphoethanolamine <=> O-1-Alk-1-enyl-2-acyl-sn-glycero-3-phosphoethanolamine. Acyl-CoA + 1-(1-Alkenyl)-sn-glycero-3-phosphoethanolamine <=> CoA + O-1-Alk-1-enyl-2-acyl-sn-glycero-3-phosphoethanolamine (R04413, EC 2.3.1.121). Catalysed by lysophospholipid acyltransferase: LPCAT4.
O-1-Alk-1-enyl-2-acyl-sn-glycero-3-phosphoethanolamine <=> 1-Alkyl-2-acylglycerophosphoethanolamine. 1-Alkyl-2-acylglycerophosphoethanolamine + 2 Ferrocytochrome b5 + Oxygen + 2 H+ <=> O-1-Alk-1-enyl-2-acyl-sn-glycero-3-phosphoethanolamine + 2 Ferricytochrome b5 + 2 H2O (R04571, EC 1.14.19.77). Catalysed by plasmanylethanolamine desaturase: 118880819.
O-1-Alk-1-enyl-2-acyl-sn-glycero-3-phosphoethanolamine <=> 1-Alkenyl-2-acylglycerol. O-1-Alk-1-enyl-2-acyl-sn-glycero-3-phosphoethanolamine + CMP <=> 1-Alkenyl-2-acylglycerol + CDP-ethanolamine (R07384, EC 2.7.8.1). Catalysed by ethanolaminephosphotransferase: 118895331, SELENOI; choline/ethanolamine phosphotransferase: CEPT1.
O-1-Alk-1-enyl-2-acyl-sn-glycero-3-phosphoethanolamine <=> 2-Acyl-1-(1-alkenyl)-sn-glycero-3-phosphate. O-1-Alk-1-enyl-2-acyl-sn-glycero-3-phosphoethanolamine + H2O <=> 2-Acyl-1-(1-alkenyl)-sn-glycero-3-phosphate + Ethanolamine (R07385, EC 3.1.4.4). Catalysed by phospholipase D1/2: PLD2, PLD1; phospholipase D3/4: PLD3, PLD4.
Phosphatidylinositol-3,4,5-trisphosphate <=> 1-Phosphatidyl-D-myo-inositol 4,5-bisphosphate. Phosphatidylinositol-3,4,5-trisphosphate + H2O <=> 1-Phosphatidyl-D-myo-inositol 4,5-bisphosphate + Orthophosphate (R04513, EC 3.1.3.67). Catalysed by phosphatidylinositol-3,4,5-trisphosphate 3-phosphatase and dual-specificity protein phosphatase PTEN: PTEN.
Phosphatidylinositol-3,4,5-trisphosphate <=> 1-Phosphatidyl-D-myo-inositol 4,5-bisphosphate. ATP + 1-Phosphatidyl-D-myo-inositol 4,5-bisphosphate <=> ADP + Phosphatidylinositol-3,4,5-trisphosphate (R04545, EC 2.7.1.153). Catalysed by phosphatidylinositol-4,5-bisphosphate 3-kinase catalytic subunit alpha/beta/delta: PIK3CD (118892181), PIK3CA (118894592), PIK3CB (118894671); phosphatidylinositol-4,5-bisphosphate 3-kinase catalytic subunit gamma: PIK3CG (118900854).
D-Galactosyl-N-acetyl-D-galactosaminyl-(N-acetylneuraminyl)-D-galactosyl-D-glucosylceramide <=> N-Acetyl-D-galactosaminyl-(N-acetylneuraminyl)-D-galactosyl-D-glucosylceramide. D-Galactosyl-N-acetyl-D-galactosaminyl-(N-acetylneuraminyl)-D-galactosyl-D-glucosylceramide + H2O <=> N-Acetyl-D-galactosaminyl-(N-acetylneuraminyl)-D-galactosyl-D-glucosylceramide + D-Galactose (R04633, EC 3.2.1.23). Catalysed by beta-galactosidase: GLB1.
N-Acetyl-D-galactosaminyl-(N-acetylneuraminyl)-D-galactosyl-D-glucosylceramide <=> GM3. N-Acetyl-D-galactosaminyl-(N-acetylneuraminyl)-D-galactosyl-D-glucosylceramide + H2O <=> GM3 + N-Acetyl-D-galactosamine (R04586, EC 3.2.1.52). Catalysed by hexosaminidase: HEXA, HEXB.
GM3 <=> Lactosylceramide. Lactosylceramide + N-Acetylneuraminate <=> GM3 + H2O (R03491, EC 3.2.1.18). Catalysed by sialidase-1: NEU1; sialidase-2/3/4: NEU2, NEU4, NEU3.
17alpha,21-Dihydroxy-5beta-pregnane-3,11,20-trione <=> Cortisone. 17alpha,21-Dihydroxy-5beta-pregnane-3,11,20-trione + NADP+ <=> Cortisone + NADPH + H+ (R02893, EC 1.3.1.3). Catalysed by 3-oxo-5-beta-steroid 4-dehydrogenase: AKR1D1.
Dihydrocortisol <=> Cortisol. Dihydrocortisol + NADP+ <=> Cortisol + NADPH + H+ (R02841, EC 1.3.1.3). Catalysed by 3-oxo-5-beta-steroid 4-dehydrogenase: AKR1D1.
21-Deoxycortisol <=> 11beta-Hydroxyprogesterone. 21-Deoxycortisol + [Oxidized NADPH---hemoprotein reductase] + H2O <=> 11beta-Hydroxyprogesterone + [Reduced NADPH---hemoprotein reductase] + Oxygen (R04852, EC 1.14.14.19). Catalysed by steroid 17alpha-monooxygenase / 17alpha-hydroxyprogesterone deacetylase: 118882672.
5-Hydroxyindoleacetaldehyde <=> 5-Hydroxyindoleacetate. 5-Hydroxyindoleacetaldehyde + NAD+ + H2O <=> 5-Hydroxyindoleacetate + H+ + NADH (R04903, EC 1.2.1.3). Catalysed by aldehyde dehydrogenase (NAD+): ALDH2, ALDH3A2, ALDH1B1; aldehyde dehydrogenase family 9 member A1: ALDH9A1; aldehyde dehydrogenase family 7 member A1: 118892669, ALDH7A1.
5-Hydroxyindoleacetaldehyde <=> 5-Hydroxyindoleacetate. 5-Hydroxyindoleacetaldehyde + Oxygen + H2O <=> 5-Hydroxyindoleacetate + Hydrogen peroxide (R04904, EC 1.2.3.1). Catalysed by aldehyde oxidase: 118897972.
5-Hydroxykynurenamine <=> 4,6-Dihydroxyquinoline. 5-Hydroxykynurenamine + H2O + Oxygen <=> 4,6-Dihydroxyquinoline + Ammonia + Hydrogen peroxide + H2O (R04908, EC 1.4.3.4). Catalysed by monoamine oxidase: MAOB, MAOA.
5-Hydroxykynurenamine <=> 5-Hydroxykynurenine. 5-Hydroxykynurenamine + CO2 <=> 5-Hydroxykynurenine (R04909, EC 4.1.1.28). Catalysed by aromatic-L-amino-acid/L-tryptophan decarboxylase: DDC.
Se-Methyl-L-selenocysteine <=> Methaneselenol. Se-Methyl-L-selenocysteine + H2O <=> Pyruvate + Ammonia + Methaneselenol (R09366, EC 4.4.1.1, 4.4.1.13). Catalysed by kynurenine---oxoglutarate transaminase / cysteine-S-conjugate beta-lyase / glutamine---phenylpyruvate transaminase: KYAT3, KYAT1; cystathionine gamma-lyase: CTH.
L-Selenocystathionine <=> Selenohomocysteine. L-Selenocystathionine + H2O <=> Selenohomocysteine + Ammonia + Pyruvate (R04941, EC 4.4.1.13). Catalysed by kynurenine---oxoglutarate transaminase / cysteine-S-conjugate beta-lyase / glutamine---phenylpyruvate transaminase: KYAT3, KYAT1.
Selenohomocysteine <=> L-Selenomethionine. Selenohomocysteine + 5-Methyltetrahydropteroyltri-L-glutamate <=> L-Selenomethionine + Tetrahydropteroyltri-L-glutamate (R09365, EC 2.1.1.13). Catalysed by 5-methyltetrahydrofolate--homocysteine methyltransferase: MTR.
L-Selenomethionine <=> Methaneselenol. L-Selenomethionine + H2O <=> Methaneselenol + Ammonia + 2-Oxobutanoate (R04770, EC 4.4.1.1). Catalysed by cystathionine gamma-lyase: CTH.
L-Selenomethionine <=> Selenomethionyl-tRNA(Met). ATP + L-Selenomethionine + tRNA(Met) <=> AMP + Diphosphate + Selenomethionyl-tRNA(Met) (R04773, EC 6.1.1.10). Catalysed by methionyl-tRNA synthetase: MARS2 (118897723), MARS1 (118901608).
D-Urobilinogen <=> Bilirubin beta-diglucuronide. Bilirubin beta-diglucuronide + 2 H2O + 3 Reduced acceptor <=> D-Urobilinogen + 2 D-Glucuronate + 3 Acceptor (R04979, EC 3.2.1.31). Catalysed by beta-glucuronidase: GUSB.
GA1 <=> GA2. GA1 + H2O <=> GA2 + D-Galactose (R05112, EC 3.2.1.23). Catalysed by beta-galactosidase: GLB1.
GA2 <=> Lactosylceramide. GA2 + H2O <=> Lactosylceramide + N-Acetyl-D-galactosamine (R03492, EC 3.2.1.52). Catalysed by hexosaminidase: HEXA, HEXB.
trans-3-Chloroacrylic acid <=> trans-3-Chloroallyl aldehyde. trans-3-Chloroallyl aldehyde + H2O <=> trans-3-Chloroacrylic acid + 2 H+ (R05237, EC 1.2.1.3). Catalysed by aldehyde dehydrogenase (NAD+): ALDH2, ALDH3A2, ALDH1B1.
trans-3-Chloroallyl aldehyde <=> trans-3-Chloro-2-propene-1-ol. trans-3-Chloro-2-propene-1-ol + NAD+ <=> trans-3-Chloroallyl aldehyde + NADH + H+ (R05233, EC 1.1.1.1). Catalysed by S-(hydroxymethyl)glutathione dehydrogenase / alcohol dehydrogenase: ADH5.
cis-3-Chloroacrylic acid <=> cis-3-Chloroallyl aldehyde. cis-3-Chloroallyl aldehyde + H2O <=> cis-3-Chloroacrylic acid + 2 H+ (R05238, EC 1.2.1.3). Catalysed by aldehyde dehydrogenase (NAD+): ALDH2, ALDH3A2, ALDH1B1.
cis-3-Chloroallyl aldehyde <=> cis-3-Chloro-2-propene-1-ol. cis-3-Chloro-2-propene-1-ol + NAD+ <=> cis-3-Chloroallyl aldehyde + NADH + H+ (R05234, EC 1.1.1.1). Catalysed by S-(hydroxymethyl)glutathione dehydrogenase / alcohol dehydrogenase: ADH5.
Chloroacetic acid <=> Chloroacetaldehyde. Chloroacetaldehyde + NAD+ + H2O <=> Chloroacetic acid + NADH + H+ (R05286, EC 1.2.1.3). Catalysed by aldehyde dehydrogenase (NAD+): ALDH2, ALDH3A2, ALDH1B1.
cis-2-Chloro-4-carboxymethylenebut-2-en-1,4-olide <=> 2-Chloromaleylacetate. cis-2-Chloro-4-carboxymethylenebut-2-en-1,4-olide + H2O <=> 2-Chloromaleylacetate (R05511, EC 3.1.1.45). Catalysed by carboxymethylenebutenolidase: CMBL.
Reduced riboflavin <=> Riboflavin. Reduced riboflavin + NADP+ <=> Riboflavin + NADPH + H+ (R05707, EC 1.5.1.30). Catalysed by biliverdin reductase / flavin reductase: BLVRB.
1-Phosphatidyl-1D-myo-inositol 3,5-bisphosphate <=> 1-Phosphatidyl-1D-myo-inositol 3-phosphate. ATP + 1-Phosphatidyl-1D-myo-inositol 3-phosphate <=> ADP + 1-Phosphatidyl-1D-myo-inositol 3,5-bisphosphate (R05802, EC 2.7.1.150). Catalysed by 1-phosphatidylinositol-3-phosphate 5-kinase: PIKFYVE (118898090).
Sialyl-Tn antigen <=> Tn antigen. CMP-N-acetylneuraminate + Tn antigen <=> CMP + Sialyl-Tn antigen (R05911, EC 2.4.3.3). Catalysed by alpha-N-acetylgalactosaminide alpha-2,6-sialyltransferase (sialyltransferase 7A): ST6GALNAC1.
GT1aalpha <=> GD1a. CMP-N-acetylneuraminate + GD1a <=> CMP + GT1aalpha (R05945). Catalysed by N-acetylgalactosaminide alpha-2,6-sialyltransferase (sialyltransferase 7F): ST6GALNAC6 (118896695).
GQ1balpha <=> GT1b. CMP-N-acetylneuraminate + GT1b <=> CMP + GQ1balpha (R05951). Catalysed by N-acetylgalactosaminide alpha-2,6-sialyltransferase (sialyltransferase 7F): ST6GALNAC6.
GD1a <=> GM1b. CMP-N-acetylneuraminate + GM1b <=> CMP + GD1a (R05959, EC 2.4.3.7). Catalysed by N-acetylgalactosaminide alpha-2,6-sialyltransferase (sialyltransferase 7C): ST6GALNAC3; N-acetylgalactosaminide alpha-2,6-sialyltransferase (sialyltransferase 7D): ST6GALNAC4; N-acetylgalactosaminide alpha-2,6-sialyltransferase (sialyltransferase 7E): ST6GALNAC5 (118903054); N-acetylgalactosaminide alpha-2,6-sialyltransferase (sialyltransferase 7F): ST6GALNAC6.
Forssman antigen <=> Globoside. UDP-N-acetyl-D-galactosamine + Globoside <=> UDP + Forssman antigen (R05965, EC 2.4.1.88). Catalysed by globoside alpha-N-acetylgalactosaminyltransferase: GBGT1.
Forssman antigen <=> Globoside. H2O + Forssman antigen <=> N-Acetyl-D-galactosamine + Globoside (R05966, EC 3.2.1.49). Catalysed by alpha-N-acetylgalactosaminidase: NAGA (118901630).
Globo-H <=> Galactosylgloboside. GDP-L-fucose + Galactosylgloboside <=> GDP + Globo-H (R05968, EC 2.4.1.69). Catalysed by galactoside 2-L-fucosyltransferase 1/2: 118885425, FUT2, FUT1.
Sialyl-3-paragloboside <=> IV3NeuAc,III3Fuc-nLc4Cer. GDP-L-fucose + Sialyl-3-paragloboside <=> GDP + IV3NeuAc,III3Fuc-nLc4Cer (R06075, EC 2.4.1.-). Catalysed by galactoside alpha-1,3-fucosyltransferase 4: FUT4; galactoside alpha-1,3-fucosyltransferase 7: FUT7 (118897129).
Type IA glycolipid <=> IV2Fuc-Lc4Cer. UDP-N-acetyl-D-galactosamine + IV2Fuc-Lc4Cer <=> UDP + Type IA glycolipid (R06167, EC 2.4.1.40). Catalysed by histo-blood group ABO system transferase: ABO.
L-Allothreonine <=> Glycine. L-Allothreonine <=> Glycine + Acetaldehyde (R06171, EC 4.1.2.48). Catalysed by threonine aldolase: 118887488.
Type II A antigen <=> IV2Fuc-nLc4Cer. UDP-N-acetyl-D-galactosamine + IV2Fuc-nLc4Cer <=> UDP + Type II A antigen (R06187, EC 2.4.1.40). Catalysed by histo-blood group ABO system transferase: ABO.
Gal-TypeIIA glycolipid <=> Type IIIH glycolipid. GDP-L-fucose + Gal-TypeIIA glycolipid <=> GDP + Type IIIH glycolipid (R06031, EC 2.4.1.69). Catalysed by galactoside 2-L-fucosyltransferase 1/2: 118885425, FUT2, FUT1.
Type IIIH glycolipid <=> Type IIIA glycolipid. UDP-N-acetyl-D-galactosamine + Type IIIH glycolipid <=> UDP + Type IIIA glycolipid (R06197, EC 2.4.1.40). Catalysed by histo-blood group ABO system transferase: ABO.
20-HETE <=> Arachidonate. Arachidonate + [Reduced NADPH---hemoprotein reductase] + Oxygen <=> 20-HETE + [Oxidized NADPH---hemoprotein reductase] + H2O (R07041, EC 1.14.14.80). Catalysed by long-chain fatty acid omega-monooxygenase: 118896050; long-chain fatty acid omega-monooxygenase: 118890091, 118890097.
11H-14,15-EETA <=> 15(S)-HPETE. 15(S)-HPETE <=> 11H-14,15-EETA (R07043, EC 1.14.14.1). Catalysed by cytochrome P450 family 2 subfamily C: 118882389; cytochrome P450 family 2 subfamily J: 118895900.
15(S)-HPETE <=> Arachidonate. Arachidonate + Oxygen <=> 15(S)-HPETE (R01593, EC 1.13.11.33). Catalysed by arachidonate 15-lipoxygenase: ALOX15; arachidonate 15-lipoxygenase (second type) / 8-lipoxygenase (S-type): ALOX15B.
15(S)-HPETE <=> (15S)-15-Hydroxy-5,8,11-cis-13-trans-eicosatetraenoate. 2 Glutathione + 15(S)-HPETE <=> Glutathione disulfide + (15S)-15-Hydroxy-5,8,11-cis-13-trans-eicosatetraenoate + H2O (R07035, EC 1.11.1.12). Catalysed by phospholipid-hydroperoxide glutathione peroxidase: GPX4.
15(S)-HPETE <=> 15H-11,12-EETA (R07042, EC 1.14.14.1). Catalysed by cytochrome P450 family 2 subfamily C: 118882389; cytochrome P450 family 2 subfamily J: 118895900.
15H-11,12-EETA <=> 11,12,15-THETA. 15H-11,12-EETA + H2O <=> 11,12,15-THETA (R07044, EC 1.14.14.1). Catalysed by cytochrome P450 family 2 subfamily J: 118895900.
11H-14,15-EETA <=> 11,14,15-THETA. 11H-14,15-EETA + H2O <=> 11,14,15-THETA (R07045, EC 1.14.14.1). Catalysed by cytochrome P450 family 2 subfamily J: 118895900.
19(S)-HETE <=> Arachidonate. Arachidonate + [Reduced NADPH---hemoprotein reductase] + Oxygen <=> 19(S)-HETE + [Oxidized NADPH---hemoprotein reductase] + H2O (R07046, EC 1.14.14.1, 1.14.14.80, 1.14.14.-). Catalysed by cytochrome P450 family 2 subfamily E1: 118882825; cytochrome P450 family 2 subfamily J: 118895900; long-chain fatty acid omega-monooxygenase: 118896050; long-chain fatty acid omega-monooxygenase: 118890091, 118890097.
9(10)-EpOME <=> Linoleate. Linoleate + Oxygen + NADPH + H+ <=> 9(10)-EpOME + NADP+ + H2O (R07055, EC 1.14.14.1, 1.14.14.-). Catalysed by cytochrome P450 family 1 subfamily A2: 118891291; cytochrome P450 family 2 subfamily C: 118882389; cytochrome P450 family 2 subfamily E1: 118882825; cytochrome P450 family 2 subfamily J: 118895900; cytochrome P450 family 3 subfamily A: 118880767.
12(13)-EpOME <=> Linoleate. Linoleate + Oxygen + NADPH + H+ <=> 12(13)-EpOME + NADP+ + H2O (R07056, EC 1.14.14.1, 1.14.14.-). Catalysed by cytochrome P450 family 1 subfamily A2: 118891291; cytochrome P450 family 2 subfamily C: 118882389; cytochrome P450 family 2 subfamily E1: 118882825; cytochrome P450 family 2 subfamily J: 118895900; cytochrome P450 family 3 subfamily A: 118880767.
1-(1-Alkenyl)-sn-glycero-3-phosphoethanolamine <=> O-1-Alk-1-enyl-2-acyl-sn-glycero-3-phosphoethanolamine. O-1-Alk-1-enyl-2-acyl-sn-glycero-3-phosphoethanolamine + H2O <=> 1-(1-Alkenyl)-sn-glycero-3-phosphoethanolamine + Carboxylate (R07379, EC 3.1.1.4). Catalysed by secretory phospholipase A2: PLA2G3, PLA2G1B, 118880603, PLA2G10, PLA2G2F, PLA2G12B, 118885583, 118885926, PLA2G12A; phospholipase B1, membrane-associated: PLB1; cytosolic phospholipase A2: PLA2G4A, PLA2G4F, PLA2G4D, PLA2G4E, PLA2G4B; calcium-independent phospholipase A2: PLA2G6; HRAS-like suppressor 3: PLAAT3.
1-(1-Alkenyl)-sn-glycero-3-phosphoethanolamine <=> 1-(1-Alkenyl)-sn-glycerol. 1-(1-Alkenyl)-sn-glycero-3-phosphoethanolamine + H2O <=> 1-(1-Alkenyl)-sn-glycerol + Ethanolamine phosphate (R07380, EC 3.1.4.-). Catalysed by ectonucleotide pyrophosphatase/phosphodiesterase family member 6: ENPP6 (118888013).
1-(1-Alkenyl)-sn-glycero-3-phosphoethanolamine <=> 1-(1-Alkenyl)-sn-glycero-3-phosphate. 1-(1-Alkenyl)-sn-glycero-3-phosphoethanolamine + H2O <=> 1-(1-Alkenyl)-sn-glycero-3-phosphate + Ethanolamine (R07388, EC 3.1.4.39). Catalysed by ectonucleotide pyrophosphatase/phosphodiesterase family member 2: ENPP2 (118883684); lysophospholipase D: GDPD3 (118880664), GDPD1 (118886537).
(R)-Lipoate <=> Lipoyl-AMP. ATP + (R)-Lipoate <=> Diphosphate + Lipoyl-AMP (R07770, EC 6.3.1.20). Catalysed by medium-chain acyl-CoA ligase / lipoate-activating enzyme: 118880836, 118881087.
4-Fluoromuconolactone <=> 2-Maleylacetate. 4-Fluoromuconolactone + H2O <=> 2-Maleylacetate + Hydrofluoric acid (R08121, EC 3.1.1.45). Catalysed by carboxymethylenebutenolidase: CMBL.
9-cis-Retinol <=> 9-cis-Retinal. 9-cis-Retinol + NAD+ <=> 9-cis-Retinal + NADH + H+ (R08382, EC 1.1.1.315). Catalysed by 11-cis-retinol dehydrogenase / 3alpha-hydroxysteroid dehydrogenase: RDH5.
9-cis-Retinal <=> 9-cis-Retinoic acid. 9-cis-Retinal + Oxygen + H2O <=> 9-cis-Retinoic acid + Hydrogen peroxide (R08384, EC 1.2.3.1). Catalysed by aldehyde oxidase: 118897972.
9-cis-Retinal <=> 9-cis-Retinoic acid. 9-cis-Retinal + NAD+ + H2O <=> 9-cis-Retinoic acid + NADH + H+ (R08385, EC 1.2.1.36). Catalysed by retinal dehydrogenase: ALDH1A2, ALDH1A3, ALDH1A1.
9-cis-Retinol <=> 9-cis-Retinal. 9-cis-Retinol + NADP+ <=> 9-cis-Retinal + NADPH + H+ (R08383, EC 1.1.1.-). Catalysed by dehydrogenase/reductase SDR family member 4: 118891008; retinol dehydrogenase 11: RDH11; retinol dehydrogenase 12: RDH12.
5alpha-Pregnane-3,20-dione <=> Allopregnanolone. 5alpha-Pregnane-3,20-dione + NADPH + H+ <=> Allopregnanolone + NADP+ (R08957, EC 1.1.1.213). Catalysed by aldo-keto reductase family 1 member C3: 118891073, 118891271.
Allopregnanolone <=> 5alpha-Pregnane-3alpha,17alpha-diol-20-one. Allopregnanolone + [Reduced NADPH---hemoprotein reductase] + Oxygen <=> 5alpha-Pregnane-3alpha,17alpha-diol-20-one + [Oxidized NADPH---hemoprotein reductase] + H2O (R13213, EC 1.14.14.19). Catalysed by steroid 17alpha-monooxygenase / 17alpha-hydroxyprogesterone deacetylase: 118882672.
5alpha-Pregnan-20alpha-ol-3-one <=> 5alpha-Pregnane-3alpha,20alpha-diol. 5alpha-Pregnan-20alpha-ol-3-one + NADPH + H+ <=> 5alpha-Pregnane-3alpha,20alpha-diol + NADP+ (R08960, EC 1.1.1.213). Catalysed by aldo-keto reductase family 1 member C3: 118891073, 118891271.
N-Acetyl-D-galactosamine <=> N-Acetyl-alpha-D-galactosamine 1-phosphate. N-Acetyl-D-galactosamine + ATP <=> N-Acetyl-alpha-D-galactosamine 1-phosphate + ADP (R08967, EC 2.7.1.157). Catalysed by N-acetylgalactosamine kinase: GALK2 (118890264).

This pathway is Metabolic pathways - Balaenoptera musculus (blue whale).
KEGG pathway bmus01100
